Lysine degradation in Aspergillus fumigatus Af293
Subsystem of 1-D-2-2s-3 (bnsb-lab-iith/NAViFluX), a genome-scale metabolic model of Aspergillus fumigatus Af293. It holds 6 reactions and 4 genes.
The model file names no subsystems; reactions are grouped by the subsystem or pathway that their identifiers have in BiGG, VMH, KEGG or MetaCyc, so a group may be only a fragment of its pathway.

reaction | equation | compartment | EC | gene rule | PMID
L-2-aminoadipate-6-semialdehyde:NAD+ 6-oxidoreductase | H2O + NAD(+) + L-2-aminoadipate 6-semialdehyde → NADH + L-2-aminoadipate | mitochondrion | 1.2.1.31 | aarA [AFUA_4G11240] and pptA [AFUA_2G08590] | -
N6-(L-1,3-Dicarboxypropyl)-L-lysine:NADP+ oxidoreductase (L-lysine-forming) | H2O + NADP(+) + L-saccharopine ⇌ NADPH + 2-oxoglutarate + L-lysine | cytosol | 1.5.1.8 | - | -
5-aminopentanoate:2-oxoglutarate aminotransferase | 5-aminopentanoate + 2-oxoglutarate ⇌ glutarate semialdehyde + L-glutamate | cytosol | 2.6.1.48 | - | -
glutarate-semialdehyde:NAD+ oxidoreductase | H2O + NAD(+) + glutarate semialdehyde ⇌ NADH + glutarate | cytosol | 1.2.1.20 | AFUA_3G00110 or uga2 [AFUA_4G08170] | -
L-2-aminoadipate-6-semialdehyde:NADP+ 6-oxidoreductase | NADPH + L-2-aminoadipate → H2O + NADP(+) + L-2-aminoadipate 6-semialdehyde | cytosol | 1.2.1.31 | aarA [AFUA_4G11240] and pptA [AFUA_2G08590] | -
L-2-aminoadipate-6-semialdehyde:NAD+ 6-oxidoreductase | H2O + NAD(+) + L-2-aminoadipate 6-semialdehyde → NADH + L-2-aminoadipate | cytosol | 1.2.1.31 | aarA [AFUA_4G11240] and pptA [AFUA_2G08590] | -